KBase model GCF_000008765.1: genome-scale metabolic model of Clostridium acetobutylicum ATCC 824

The model has 1120 reactions, 1047 metabolites and 750 genes. Metabolites by compartment: cytosol 947, extracellular space 100.
The model file names no subsystems; reactions are grouped by the subsystem or pathway that their identifiers have in BiGG, VMH, KEGG or MetaCyc, so a group may be only a fragment of its pathway.

Subsystems (reactions, genes):
- Reactions with no subsystem: 223, 190
- Exchange and demand reactions: 103, 0
- Glycerophospholipid metabolism: 100, 19
- Transport: 61, 58
- Purine metabolism: 50, 36
- Pyrimidine metabolism: 43, 38
- Transport, Inner Membrane: 33, 50
- Porphyrin and chlorophyll metabolism: 30, 20
- Glycolysis / Gluconeogenesis: 20, 28
- Phenylalanine, tyrosine and tryptophan biosynthesis: 19, 17
- Fatty acid biosynthesis: 19, 15
- Cysteine and methionine metabolism: 18, 17
- Glycine, serine and threonine metabolism: 16, 22
- Arginine and proline metabolism: 15, 12
- Alanine, aspartate and glutamate metabolism: 14, 20
- Folate biosynthesis: 13, 6
- Pentose and glucuronate interconversions: 13, 13
- Nicotinate and nicotinamide metabolism: 13, 14
- Amino sugar and nucleotide sugar metabolism: 13, 16
- Pentose phosphate pathway: 13, 18
- Fatty acid elongation: 12, 5
- Pantothenate and CoA biosynthesis: 12, 11
- Terpenoid backbone biosynthesis: 12, 8
- Ubiquinone and other terpenoid-quinone biosynthesis: 12, 5
- Lysine biosynthesis: 10, 9
- Histidine metabolism: 10, 11
- Riboflavin metabolism: 9, 5
- One carbon pool by folate: 9, 6
- Galactose metabolism: 9, 16
- Inorganic Ion Transport and Metabolism: 8, 15
- Starch and sucrose metabolism: 8, 11
- Vitamin B6 metabolism: 8, 6
- Valine, leucine and isoleucine biosynthesis: 8, 6
- Pyruvate metabolism: 8, 11
- Thiamine metabolism: 7, 6
- Cofactor and Prosthetic Group Biosynthesis: 6, 9
- Fructose and mannose metabolism: 6, 9
- Glyoxylate and dicarboxylate metabolism: 6, 7
- Valine, leucine and isoleucine degradation: 6, 5
- Peptidoglycan biosynthesis: 5, 4
- Streptomycin biosynthesis: 5, 7
- Lysine degradation: 4, 4
- Methane metabolism: 4, 6
- Phenylalanine metabolism: 4, 6
- Nitrogen metabolism: 4, 5
- Oxidative Phosphorylation: 4, 3
- Propanoate metabolism: 4, 4
- Butanoate metabolism: 4, 6
- Citrate cycle (TCA cycle): 4, 4
- Glutathione metabolism: 3, 4
- Alternate Carbon Metabolism: 3, 7
- Fatty Acid Degradation: 3, 5
- Carbon fixation in photosynthetic organisms: 3, 5
- D-Alanine metabolism: 3, 3
- beta-Alanine metabolism: 3, 4
- D-Glutamine and D-glutamate metabolism: 3, 3
- Fatty acid synthesis: 3, 0
- Biosynthesis of siderophore group nonribosomal peptides: 2, 3
- Cysteine Metabolism: 2, 3
- Taurine and hypotaurine metabolism: 2, 2
- Transport, Vacuolar: 2, 1
- superpathway of chorismate metabolism: 2, 1
- Biotin metabolism: 2, 2
- adenosylcobalamin biosynthesis II (aerobic): 2, 1
- Transport, extracellular: 2, 3
- Glycerolipid metabolism: 2, 4
- Tryptophan metabolism: 2, 2
- Valine, leucine, and isoleucine metabolism: 2, 1
- Benzoate degradation: 1, 1
- S-adenosyl-L-methionine cycle I: 1, 1
- (aminomethyl)phosphonate degradation: 1, 2
- Methionine Metabolism: 1, 1
- Purine and Pyrimidine Biosynthesis: 1, 2
- poly(ribitol phosphate) wall teichoic acid biosynthesis I (B. subtilis): 1, 1
- Sulfur metabolism: 1, 2
- glycerol degradation I: 1, 2
- superpathway of phospholipid biosynthesis I (bacteria): 1, 2
- Aminobenzoate degradation: 1, 1
- Lipopolysaccharide biosynthesis: 1, 1
- Naphthalene degradation: 1, 2
- superoxide radicals degradation: 1, 2
- Oxidoreduction of electron transfer metabolites: 1, 1
- rubber biosynthesis: 1, 2
- formaldehyde oxidation II (glutathione-dependent): 1, 1
- molybdenum cofactor biosynthesis: 1, 1
- ATP biosynthesis: 1, 6
- Carbohydrates and related molecules: 1, 5
- superpathway of methylglyoxal degradation: 1, 2
- Synthesis and degradation of ketone bodies: 1, 2
- enterobacterial common antigen biosynthesis: 1, 1
- L-methionine salvage from L-homocysteine: 1, 1
- Methionine and cysteine metabolism: 1, 1
- Central Metabolism: 1, 2
- Styrene degradation: 1, 1
- Nucleotide Metabolism: 1, 1
- superpathway of histidine, purine, and pyrimidine biosynthesis: 1, 2
- Transport, Outer Membrane Porin: 1, 1
- sedoheptulose bisphosphate bypass: 1, 1
- pyruvate fermentation to ethanol II: 1, 1
- Transport, periplasmatic: 1, 3
- Teichoic acid biosynthesis: 1, 0
- Fatty Acid Metabolism: 1, 0
- L-lysine biosynthesis I: 1, 0
- L-leucine degradation I: 1, 0
- L-isoleucine degradation I: 1, 0

Biomass reaction GramPositiveBiomass auto biomass: 41.2914 ATP + 0.00793966 NAD + 0.00793966 NADP + 0.00793966 CoA + 0.00793966 FAD + 0.00793966 Pyridoxal phosphate + 0.00793966 S-Adenosyl-L-methionine + 0.261005 L-Glutamate + 0.00793966 Heme + 0.00793966 Mn2+ + 0.409331 Glycine + 0.00793966 Zn2+ + 0.267561 L-Alanine + 0.0424026 GTP + 0.323695 L-Lysine + 0.148326 L-Aspartate + 0.00793966 GSH + 0.00793966 Sulfate + 0.193398 L-Arginine + 0.0261242 CTP + 0.261005 L-Glutamine + 0.216753 L-Serine + 0.00793966 TPP + 0.00793966 Cu2+ + 0.113498 L-Methionine + 0.0282247 UTP + 0.00793966 Ca2+ + 0.0544956 L-Tryptophan + 0.176189 L-Phenylalanine + 41.257 H+ + 0.11104 L-Tyrosine + 0.056954 L-Cysteine + 0.00793966 Tetrahydrofolate + 0.00793966 Cl- + 0.34746 L-Leucine + 0.0185732 dATP + 0.00793966 Putrescine + 0.0819482 L-Histidine + 0.161028 L-Proline + 0.148326 L-Asparagine + 0.00793966 Co2+ + 0.307716 L-Valine + 0.186842 L-Threonine + 0.00793966 Calomide + 0.00793966 10-Formyltetrahydrofolate + 0.00793966 K+ + 0.00793966 Riboflavin + 0.00830552 dGTP + 0.00793966 Mg + 0.00793966 Spermidine + 0.270429 L-Isoleucine + 0.00793966 5-Methyltetrahydrofolate + 0.00830552 dCTP + 0.0185732 TTP + 0.00793966 Siroheme + 0.00180606 Bactoprenyl diphosphate + 0.00793966 Fe2+ + 0.00793966 fe3 + 0.00180606 tcam + 0.00793966 ACP + 0.00793966 2-Demethylmenaquinone 8 + 0.00793966 Menaquinone 8 + 0.00858713 phosphatidylethanolamine dioctadecanoyl + 0.00858713 Phosphatidylglycerol dioctadecanoyl + 0.00793966 Ubiquinone-8 + 0.00180606 Peptidoglycan polymer (n subunits) + 0.00180606 glycerol teichoic acid (n=45), linked, unsubstituted + 0.00180606 glycerol teichoic acid (n=45), linked, D-ala substituted + 0.00180606 glycerol teichoic acid (n=45), linked, glucose substituted + 0.00858713 Diisoheptadecanoylphosphatidylethanolamine + 0.00858713 Dianteisoheptadecanoylphosphatidylethanolamine + 0.00858713 Diisoheptadecanoylphosphatidylglycerol + 0.00858713 Dianteisoheptadecanoylphosphatidylglycerol + 0.00180606 Stearoyllipoteichoic acid (n=24), linked, unsubstituted + 0.00180606 Isoheptadecanoyllipoteichoic acid (n=24), linked, unsubstituted + 0.00180606 Anteisoheptadecanoyllipoteichoic acid (n=24), linked, unsubstituted + 0.00180606 Stearoyllipoteichoic acid (n=24), linked, glucose substituted + 0.00180606 Isoheptadecanoyllipoteichoic acid (n=24), linked, glucose substituted + 0.00180606 Anteisoheptadecanoyllipoteichoic acid (n=24), linked, glucose substituted + 0.00180606 Stearoyllipoteichoic acid (n=24), linked, N-acetyl-D-glucosamine + 0.00180606 Isoheptadecanoyllipoteichoic acid (n=24), linked, N-acetyl-D-glucosamine + 0.00180606 Anteisoheptadecanoyllipoteichoic acid (n=24), linked, N-acetyl-D-glucosamine + 0.00180606 Stearoyllipoteichoic acid (n=24), linked, D-alanine substituted + 0.00180606 Isoheptadecanoyllipoteichoic acid (n=24), linked, D-alanine substituted + 0.00180606 Anteisoheptadecanoyllipoteichoic acid (n=24), linked, D-alanine substituted + 0.00858713 Stearoylcardiolipin (B. subtilis) + 0.00858713 Isoheptadecanoylcardiolipin (B. subtilis) + 0.00858713 Anteisoheptadecanoylcardiolipin (B. subtilis) + Protein biosynthesis + DNA replication + RNA transcription => 45.354 H2O + 41.257 ADP + 41.2491 Phosphate + 0.184904 PPi + 0.00793966 Dimethylbenzimidazole + 0.00793966 Cobinamide + Biomass + 0.00793966 apo-ACP + 0.00722423 Peptidoglycan polymer (n-1 subunits)